One subsystem of SRR9205534.asm1 (Gibbons-Lab/2021_microbiome_course_data), a genome-scale metabolic model of an organism or community that the file does not name: 8 reactions and 5 genes.
The model file names no subsystems; reactions are grouped by the subsystem or pathway that their identifiers have in BiGG, VMH, KEGG or MetaCyc, so a group may be only a fragment of its pathway.

1. Murein polymerizing transglycosylase
   2 Undecaprenyl-diphospho-N-acetylmuramoyl-(N-acetylglucosamine)-L-ala-D-glu-meso-2,6-diaminopimeloyl-D-ala-D-ala [cytosol] -> 2 H+ [cytosol] + Two linked disacharide pentapeptide murein units (uncrosslinked, middle of chain) [periplasm] + 2 Undecaprenyl diphosphate [cytosol]
   Genes: k141_44_414 or k141_55_11 or k141_69_40 or (k141_44_414 and k141_55_11) or (k141_55_11 and k141_69_40)

2. Murein crosslinking transpeptidase 1A:(A2pm->D-ala) (periplasm)
   Two linked disacharide pentapeptide murein units (uncrosslinked, middle of chain) -> D-Alanine + Two disacharide linked murein units, pentapeptide crosslinked tetrapeptide (A2pm->D-ala) (middle of chain)  (periplasm)
   Genes: k141_38_59 or k141_44_414 or k141_55_10 or (k141_38_59 and k141_44_414)

3. Murein L,D-carboxypeptidase (murein5px4p) (periplasm), EC 3.4.17.13
   H2O + Two disacharide linked murein units, pentapeptide crosslinked tetrapeptide (A2pm->D-ala) (middle of chain) -> D-Alanyl-D-alanine + Two disacharide linked murein units, tripeptide crosslinked tetrapeptide (A2pm->D-ala) (middle of chain)  (periplasm)

4. Murein crosslinking transpeptidase 1B:(A2pm->A2pm) (periplasm)
   Two linked disacharide pentapeptide murein units (uncrosslinked, middle of chain) -> D-Alanyl-D-alanine + Two disacharide linked murein units, pentapeptide corsslinked tripeptide (A2pm->A2pm) (middle of chain)  (periplasm)
   Genes: k141_38_59 or k141_44_414 or k141_55_10

5. Murein L,D-carboxypeptidase (murein5px3p) (periplasm), EC 3.4.17.13
   H2O + Two disacharide linked murein units, pentapeptide corsslinked tripeptide (A2pm->A2pm) (middle of chain) -> D-Alanyl-D-alanine + Two disacharide linked murein units, tripeptide crosslinked tripeptide (A2pm->A2pm) (middle of chain)  (periplasm)

6. Murein polymerizing transglycosylase 2 (three linked units)
   Two linked disacharide pentapeptide murein units (uncrosslinked, middle of chain) [periplasm] + Undecaprenyl-diphospho-N-acetylmuramoyl-(N-acetylglucosamine)-L-ala-D-glu-meso-2,6-diaminopimeloyl-D-ala-D-ala [cytosol] -> H+ [cytosol] + Three linked disacharide pentapeptide murein units (uncrosslinked, middle of chain) [periplasm] + Undecaprenyl diphosphate [cytosol]
   Genes: k141_44_414 or k141_55_11 or k141_69_40 or (k141_44_414 and k141_55_11) or (k141_55_11 and k141_69_40)

7. Murein crosslinking transpeptidase 1A:(A2pm->D-ala) (periplasm)
   Three linked disacharide pentapeptide murein units (uncrosslinked, middle of chain) -> 2 D-Alanine + Three disacharide linked murein units (pentapeptide crosslinked tetrapeptide (A2pm->D-ala) tetrapeptide corsslinked tetrapeptide (A2pm->D-ala)) (middle of chain)  (periplasm)
   Genes: k141_38_59 or k141_44_414 or k141_55_10 or (k141_38_59 and k141_44_414)

8. Murein D,D-carboxypeptidase (murein5px4px4p) (periplasm), EC 3.4.16.4
   H2O + Three disacharide linked murein units (pentapeptide crosslinked tetrapeptide (A2pm->D-ala) tetrapeptide corsslinked tetrapeptide (A2pm->D-ala)) (middle of chain) -> D-Alanine + Three disacharide linked murein units (tetrapeptide crosslinked tetrapeptide (A2pm->D-ala) & tetrapeptide corsslinked tetrapeptide (A2pm->D-ala)) (middle of chain)  (periplasm)

Genes: k141_38_59, k141_44_414, k141_55_10, k141_55_11, k141_69_40

Subsystem: Murein Biosynthesis